SRR9220697.asm1 (Gibbons-Lab/2021_microbiome_course_data): Murein Biosynthesis
Organism: an organism or community that the file does not name
12 reactions and 7 genes.
The model file names no subsystems; reactions are grouped by the subsystem or pathway that their identifiers have in BiGG, VMH, KEGG or MetaCyc, so a group may be only a fragment of its pathway.

1. N-Acetylneuraminate pyruvate-lyase, EC 2.5.1.56
   N-Acetyl-D-mannosamine + H2O + Phosphoenolpyruvate <-> N-Acetylneuraminate + Phosphate  (cytosol)

2. Murein D,D-carboxypeptidase (murein5p3p) (periplasm), EC 3.4.16.4
   H2O + Two linked disacharide pentapeptide and tripeptide murein units (uncrosslinked, middle of chain) -> D-Alanine + Two linked disacharide tetrapeptide and tripeptide murein units (uncrosslinked, middle of chain)  (periplasm)
   Genes: k141_11_3

3. Murein polymerizing transglycosylase
   2 Undecaprenyl-diphospho-N-acetylmuramoyl-(N-acetylglucosamine)-L-ala-D-glu-meso-2,6-diaminopimeloyl-D-ala-D-ala [cytosol] -> 2 H+ [cytosol] + Two linked disacharide pentapeptide murein units (uncrosslinked, middle of chain) [periplasm] + 2 Undecaprenyl diphosphate [cytosol]
   Genes: k141_27_32 or k141_29_52 or k141_31_46 or k141_59_29 or (k141_29_52 and k141_31_46) or (k141_31_46 and k141_59_29)

4. Murein crosslinking transpeptidase 1A:(A2pm->D-ala) (periplasm)
   Two linked disacharide pentapeptide murein units (uncrosslinked, middle of chain) -> D-Alanine + Two disacharide linked murein units, pentapeptide crosslinked tetrapeptide (A2pm->D-ala) (middle of chain)  (periplasm)
   Genes: k141_29_52 or k141_48_397 or k141_57_120 or k141_59_29 or (k141_48_397 and k141_57_120) or (k141_29_52 and k141_48_397 and k141_57_120)

5. Murein D,D-carboxypeptidase (murein5px4p) (periplasm), EC 3.4.16.4
   H2O + Two disacharide linked murein units, pentapeptide crosslinked tetrapeptide (A2pm->D-ala) (middle of chain) -> D-Alanine + Two disacharide linked murein units, tetrapeptide corsslinked tetrapeptide (A2pm->D-ala) (middle of chain)  (periplasm)
   Genes: k141_11_3

6. Murein crosslinking transpeptidase 1B:(A2pm->A2pm) (periplasm)
   Two linked disacharide pentapeptide murein units (uncrosslinked, middle of chain) -> D-Alanyl-D-alanine + Two disacharide linked murein units, pentapeptide corsslinked tripeptide (A2pm->A2pm) (middle of chain)  (periplasm)
   Genes: k141_29_52 or k141_57_120 or k141_59_29

7. Murein L,D-carboxypeptidase (murein5px3p) (periplasm), EC 3.4.17.13
   H2O + Two disacharide linked murein units, pentapeptide corsslinked tripeptide (A2pm->A2pm) (middle of chain) -> D-Alanyl-D-alanine + Two disacharide linked murein units, tripeptide crosslinked tripeptide (A2pm->A2pm) (middle of chain)  (periplasm)

8. Murein D,D-carboxypeptidase (murein5p5p) (periplasm), EC 3.4.16.4
   H2O + Two linked disacharide pentapeptide murein units (uncrosslinked, middle of chain) -> D-Alanine + Two linked disacharide pentapeptide and tetrapeptide murein units (uncrosslinked, middle of chain)  (periplasm)
   Genes: k141_11_3

9. Murein D,D-carboxypeptidase (murein5p4p) (periplasm), EC 3.4.16.4
   H2O + Two linked disacharide pentapeptide and tetrapeptide murein units (uncrosslinked, middle of chain) -> D-Alanine + Two linked disacharide tetrapeptide murein units (uncrosslinked, middle of chain)  (periplasm)
   Genes: k141_11_3

10. Murein polymerizing transglycosylase 2 (three linked units)
   Two linked disacharide pentapeptide murein units (uncrosslinked, middle of chain) [periplasm] + Undecaprenyl-diphospho-N-acetylmuramoyl-(N-acetylglucosamine)-L-ala-D-glu-meso-2,6-diaminopimeloyl-D-ala-D-ala [cytosol] -> H+ [cytosol] + Three linked disacharide pentapeptide murein units (uncrosslinked, middle of chain) [periplasm] + Undecaprenyl diphosphate [cytosol]
   Genes: k141_29_52 or k141_31_46 or k141_59_29 or (k141_29_52 and k141_31_46) or (k141_31_46 and k141_59_29)

11. Murein crosslinking transpeptidase 1A:(A2pm->D-ala) (periplasm)
   Three linked disacharide pentapeptide murein units (uncrosslinked, middle of chain) -> 2 D-Alanine + Three disacharide linked murein units (pentapeptide crosslinked tetrapeptide (A2pm->D-ala) tetrapeptide corsslinked tetrapeptide (A2pm->D-ala)) (middle of chain)  (periplasm)
   Genes: k141_29_52 or k141_48_397 or k141_57_120 or k141_59_29 or (k141_48_397 and k141_57_120) or (k141_29_52 and k141_48_397 and k141_57_120)

12. Murein D,D-carboxypeptidase (murein5px4px4p) (periplasm), EC 3.4.16.4
   H2O + Three disacharide linked murein units (pentapeptide crosslinked tetrapeptide (A2pm->D-ala) tetrapeptide corsslinked tetrapeptide (A2pm->D-ala)) (middle of chain) -> D-Alanine + Three disacharide linked murein units (tetrapeptide crosslinked tetrapeptide (A2pm->D-ala) & tetrapeptide corsslinked tetrapeptide (A2pm->D-ala)) (middle of chain)  (periplasm)
   Genes: k141_11_3